Glycerolipid metabolism in Bacteroides plebeius (metagenomic species pangenome msp_0016)
Subsystem of Gut microbiome atlas model msp_0016, a genome-scale metabolic model of Bacteroides plebeius (metagenomic species pangenome msp_0016). It holds 14 reactions.
The model file names no subsystems; reactions are grouped by the subsystem or pathway that their identifiers have in BiGG, VMH, KEGG or MetaCyc, so a group may be only a fragment of its pathway.

- NADH + H+ + Glycerone -> NAD + Glycerol in the cytosol. Glycerol:NAD+ oxidoreductase (EC 1.1.1.6), no gene assigned.
- ATP + Glycerol -> ADP + Glycerol-3-phosphate in the cytosol. ATP:glycerol 3-phosphotransferase (EC 2.7.1.30), no gene assigned.
- Glycerol-3-phosphate + Acyl-CoA -> CoA + 1-Acyl-sn-glycerol 3-phosphate in the cytosol. acyl-CoA:sn-glycerol-3-phosphate 1-O-acyltransferase (EC 2.3.1.15), no gene assigned.
- 1-Acyl-sn-glycerol 3-phosphate + Acyl-CoA -> CoA + 1,2-diacyl-sn-glycerol 3-phosphate in the cytosol. 1-acylglycerol-3-phosphate O-acyltransferase (EC 2.3.1.51), no gene assigned.
- NADH + H+ + D-Glyceraldehyde -> NAD + Glycerol in the cytosol. Glycerol:NAD+ oxidoreductase (EC 1.1.1.1, 1.1.1.2, 1.1.1.21, 1.1.1.72), no gene assigned.
- NADPH + H+ + D-Glyceraldehyde -> NADP + Glycerol in the cytosol. Glycerol:NADP+ oxidoreductase (EC 1.1.1.1, 1.1.1.2, 1.1.1.21, 1.1.1.72), no gene assigned.
- H2O + NAD + D-Glyceraldehyde -> NADH + 2 H+ + Glycerate in the cytosol. D-Glyceraldehyde:NAD+ oxidoreductase (EC 1.2.1.3), no gene assigned.
- NADH + H+ + 3-Hydroxypropanal -> NAD + 1,3-Propanediol in the cytosol. propane-1,3-diol:NAD+ 1-oxidoreductase (EC 1.1.1.202), no gene assigned.
- Phosphatidylglycerol + Diglucosyl-diacylglycerol <-> 1,2-Diacyl-sn-glycerol + Glycerophosphoglycoglycerolipid in the cytosol. Phosphatidylglycerol:membrane-derived-oligosaccharide-D-glucose (EC 2.7.8.20), no gene assigned.
- ATP + 1,2-Diacyl-sn-glycerol -> ADP + 1,2-diacyl-sn-glycerol 3-phosphate in the cytosol. ATP:1,2-diacylglycerol 3-phosphotransferase (EC 2.7.1.107), no gene assigned.
- H2O + 1,2-Diacyl-sn-glycerol -> Carboxylic acid + H+ + Glyceride in the cytosol. 1,2-Diacyl-sn-glycerol acylhydrolase (EC 3.1.1.3, 3.1.1.79), no gene assigned.
- H2O + Glyceride -> Carboxylic acid + H+ + Glycerol in the cytosol. Glycerol-ester acylhydrolase (EC 3.1.1.23, 3.1.1.79), no gene assigned.
- UDP-6-sulfoquinovose + 1,2-Diacyl-sn-glycerol <-> UDP + SQDG in the cytosol. UDP-sulfoquinovose:diacylglycerol alpha-D-sulfoquinovosyltransferase (EC 2.4.1.-), no gene assigned.
- H2O + DGDG -> Galactose + MGDG in the cytosol. Digalactosyl-diacylglycerol galactohydrolase (EC 3.2.1.22), no gene assigned.